One subsystem of AGORA2 Bacillus mycoides VD078, a genome-scale metabolic model of Bacillus mycoides VD078, version 2.01: 12 reactions and 17 genes.

1. acyl-carrier protein synthase, EC 2.7.8.7
   apoprotein + Coenzyme A => acyl carrier protein + proton + adenosine 3,5-bismonophosphate(4-)  (cytosol)
   Genes: III_RS24985
   MetaNetX MNXR81542

2. ATP:Pantothenate 4-Phosphotransferase, EC 2.7.1.33
   ATP + pantetheine <=> ADP + proton + Pantetheine 4-phosphate  (cytosol)
   Genes: 1053227.3.12_9.peg or 1053227.3.2642_8.peg
   MetaNetX MNXR5843

3. Phosphopantetheine Adenylyltransferase (Ec 2.7.7.3)
   ATP + proton + Pantetheine 4-phosphate => Dephospho-CoA + Diphosphate  (cytosol)
   Genes: 1053227.3.1592_15.peg or 1053227.3.5004_16.peg
   MetaNetX MNXR4514

4. Dephospho Coenzyme A Kinase, EC 2.7.1.24
   ATP + Dephospho-CoA => ADP + Coenzyme A + proton  (cytosol)
   Genes: 1053227.3.944_12.peg
   Rhea 18248; KEGG R00130; MetaNetX MNXR97762

5. 2 dehydropantoate formaldehyde lyase 3 methyl 2 oxobutanoate forming
   2-Dehydropantoate <=> 3-methyl-2-oxobutanoate + formaldehyde  (cytosol)
   Genes: III_RS24745
   MetaNetX MNXR7147

6. 3-methyl-2-oxobutanoate hydroxymethyltransferase, EC 2.1.2.11
   3-methyl-2-oxobutanoate + Water + 5,10-Methylenetetrahydrofolate => 2-Dehydropantoate + 5,6,7,8-Tetrahydrofolate  (cytosol)
   Genes: 1053227.3.3905.peg
   MetaNetX MNXR3626

7. 2-dehydropantoate 2-reductase, EC 1.1.1.169
   2-Dehydropantoate + proton + Nicotinamide adenine dinucleotide phosphate - reduced => Nicotinamide adenine dinucleotide phosphate + (R)-Pantoate  (cytosol)
   Genes: 1053227.3.1601.peg or 1053227.3.3620.peg

8. pantothenate synthase, EC 6.3.2.1
   beta-alanine + ATP + (R)-Pantoate => AMP + proton + (R)-Pantothenate + Diphosphate  (cytosol)
   Genes: 1053227.3.3904.peg
   MetaNetX MNXR4088

9. Pantothenate Kinase, EC 2.7.1.33
   ATP + (R)-Pantothenate => D-4-Phosphopantothenate + ADP + proton  (cytosol)
   Genes: 1053227.3.12_9.peg or 1053227.3.2642_8.peg
   Rhea 16376; KEGG R03018; MetaNetX MNXR103050

10. Phosphopantothenate-Cysteine Ligase, EC 6.3.2.-, 6.3.2.5
   D-4-Phosphopantothenate + ATP + L-cysteine => N-((R)-4-Phosphopantothenoyl)-L-cysteine + AMP + proton + Diphosphate  (cytosol)
   Genes: III_RS08180 or III_RS12805 or III_RS11115
   Rhea 25159; KEGG R04230; MetaNetX MNXR103120

11. Phosphopantothenoylcysteine Decarboxylase, EC 4.1.1.36
   N-((R)-4-Phosphopantothenoyl)-L-cysteine + proton => Carbon dioxide + Pantetheine 4-phosphate  (cytosol)
   Genes: 1053227.3.1653.peg or 1053227.3.2264.peg
   Rhea 16796; KEGG R03269; MetaNetX MNXR103098

12. (R)-4-Phosphopantothenate:L-Cysteine Ligase Ec:6.3.2.5
   D-4-Phosphopantothenate + CTP + L-cysteine => N-((R)-4-Phosphopantothenoyl)-L-cysteine + CMP + proton + Diphosphate  (cytosol)
   Genes: 1053227.3.1653.peg or 1053227.3.2264.peg or 1053227.3.2624.peg
   MetaNetX MNXR4400

Subsystem: CoA synthesis